Pyruvate metabolism in an organism or community that the file does not name
Subsystem of mut_unconstrained (babakml/FBA_perturbation), a genome-scale metabolic model of an organism or community that the file does not name. It holds 7 reactions and 13 genes.
The model file names no subsystems; reactions are grouped by the subsystem or pathway that their identifiers have in BiGG, VMH, KEGG or MetaCyc, so a group may be only a fragment of its pathway.

1. D-lactate dehydrogenase (LDH_D), EC 1.1.1.28
   D-Lactate + NAD+ <=> Pyruvate + H+ + NADH  (cytosol)
   Genes: EF2295

2. Formate C-acetyltransferase (PFL), EC 2.3.1.54
   Pyruvate + CoA <=> Acetyl-CoA + Formate  (cytosol)
   Genes: EF1613 and EF1612

3. phosphotransacetylase (PTAr), EC 2.3.1.8
   Acetyl-CoA + Phosphate <=> Acetyl phosphate + CoA  (cytosol)
   Genes: EF0949

4. acetate kinase (ACKr), EC 2.7.2.1
   Acetate + ATP <=> ADP + Acetyl phosphate  (cytosol)
   Genes: EF1983

5. acetaldehyde dehydrogenase (acetylating) (ACALD), EC 1.2.1.10
   Acetaldehyde + NAD+ + CoA <=> Acetyl-CoA + H+ + NADH  (cytosol)
   Genes: EF0253 or EF1624

6. oxaloacetate decarboxylase (OAADC), EC 4.1.1.3
   H+ + Oxaloacetate <=> Pyruvate + CO2  (cytosol)
   Genes: EF3316 or EF1206

7. alcohol dehydrogenase (ethanol: NAD) (ALCD2x), EC 1.1.1.1
   Ethanol + NAD+ <=> H+ + NADH + Acetaldehyde  (cytosol)
   Genes: EF1826 or EF1635 or EF3140 or EF2654